Glycerolipid metabolism - Campylobacter jejuni subsp. jejuni M1
KEGG pathway cjm00561
Organism: Campylobacter jejuni subsp. jejuni M1 (Prokaryotes > Bacteria > Campylobacterota > Campylobacter)
Derived from the reference map by orthology, which does not show that the pathway is active here.
Class: Metabolism > Lipid metabolism

[Reactions]
1-Acyl-sn-glycerol 3-phosphate => Phosphatidate. Phosphatidate + CoA <=> 1-Acyl-sn-glycerol 3-phosphate + Acyl-CoA (R02241, EC 2.3.1.51). Catalysed by 1-acyl-sn-glycerol-3-phosphate acyltransferase: plsC (CJM1_0494).
Acyl phosphate + sn-Glycerol 3-phosphate => 1-Acyl-sn-glycerol 3-phosphate. Acyl phosphate + sn-Glycerol 3-phosphate <=> 1-Acyl-sn-glycerol 3-phosphate + Orthophosphate (R12241, EC 2.3.1.275). Catalysed by acyl phosphate:glycerol-3-phosphate acyltransferase: CJM1_0336.
1,2-Diacyl-sn-glycerol => Phosphatidate. ATP + 1,2-Diacyl-sn-glycerol <=> ADP + Phosphatidate (R02240, EC 2.7.1.107). Catalysed by diacylglycerol kinase (ATP): dgkA (CJM1_0240).
Glycerol <=> D-Glyceraldehyde. Glycerol + NADP+ <=> D-Glyceraldehyde + NADPH + H+ (R01041, EC 1.1.1.2). Catalysed by alcohol dehydrogenase (NADP+): cad (CJM1_1489).
Acyl-[acyl-carrier protein] => Acyl phosphate. Acyl-[acyl-carrier protein] + Orthophosphate <=> Acyl phosphate + Acyl-carrier protein (R12240, EC 2.3.1.274). Catalysed by phosphate acyltransferase: plsX (CJM1_0309).
